Path2Models BMID000000140989: Butirosin and neomycin biosynthesis
Organism: Salmonella bongori (strain ATCC 43975 / DSM 13772 / NCTC 12419)
3 reactions and 3 genes.
The model assigns no subsystems; reactions are grouped by the KEGG pathway of their KEGG reaction, so a group may be only a fragment of its pathway. Arrows are two-way because the pipeline did not curate directions.

- H(+) + beta-D-glucose 6-phosphate(2-) + ADP <-> ATP + D-glucopyranose in the intracellular. ATP:D-glucose 6-phosphotransferase (EC 2.7.1.1, 2.7.1.2), encoded by glk.
- 2 H(+) + NADH(2-) + flavin mononucleotide <-> FMNH2 + NAD(+) in the intracellular. FMNH2:NAD+ oxidoreductase (EC 1.5.1.-, 1.5.1.29, 1.5.1.39, 1.5.1.41, 1.5.1.42), encoded by fre.
- 2 H(+) + flavin mononucleotide + NADPH <-> FMNH2 + NADP(+) in the intracellular. FMNH2:NADP+ oxidoreductase (EC 1.5.1.-, 1.5.1.29, 1.5.1.38, 1.5.1.39), encoded by fre or MetaCyc_GJAH_3544_MONOMER.

Genes: glk, fre, MetaCyc_GJAH_3544_MONOMER